One subsystem of AGORA2 Cronobacter sakazakii 701, a genome-scale metabolic model of Cronobacter sakazakii 701, version 2.01: 6 reactions and 15 genes.

reaction | equation | compartment | EC | gene rule | PMID
GTP:alpha-D-glucose-1-phosphate guanylyltransferase | D-Glucose 1-phosphate + GTP + H+ → GDP-glucose + Diphosphate | cytosol | - | WP_044594540.1 or BN129_RS07370 | -
CDP-3,6-dideoxy-D-glucose 2-epimerase | CDP-3,6-dideoxy-D-glucose ⇌ CDP-3,6-dideoxy-D-mannose | cytosol | - | wecB or BN129_RS22375 | -
ADP:glucose-1-phosphate adenylyltransferase | ADP + D-Glucose 1-phosphate + H+ ⇌ ADP alpha-D-glucoside(2-) + phosphate | cytosol | - | WP_004387919.1 | -
Glucose-1-Phosphate Thymidylyltransferase | dTTP + D-Glucose 1-phosphate + H+ → dTDP-glucose(2-) + Diphosphate | cytosol | 2.7.7.24 | WP_015386516.1 or BN129_RS13775 or BN129_RS24760 | -
DTDPglucose 4, 6-Dehydratase | dTDP-glucose(2-) → dTDP-4-dehydro-6-deoxy-alpha-D-glucose(2-) + H2O | cytosol | 4.2.1.46 | WP_015386515.1 or BN129_RS12020 or BN129_RS13785 or WP_052537307.1 or BN129_RS00245 | -
ATP:D-ribose-5-phosphate 1-phosphotransferase | ATP + alpha-D-Ribose 5-phosphate ⇌ ADP + H+ + D-Ribose 1,5-bisphosphate | cytosol | - | tdk or BN129_RS12010 | -

Genes: WP_044594540.1, BN129_RS07370, wecB, BN129_RS22375, WP_004387919.1, WP_015386516.1, BN129_RS13775, BN129_RS24760, tdk, BN129_RS12010, WP_015386515.1, BN129_RS12020, BN129_RS13785, WP_052537307.1, BN129_RS00245

Subsystem: Nucleotide sugar metabolism